Pathway: Biosynthesis of cofactors - Candida orthopsilosis
KEGG pathway cot01240
Organism: Candida orthopsilosis (Eukaryotes > Fungi > Ascomycetes > Pichiomycetes)
Derived from the reference map by orthology, which does not show that the pathway is active here.
Class: Pathway map

Riboflavin biosynthesis, fungi, GTP => riboflavin/FMN/FAD (module M00911, complete in this genome)
1. GTP => 2,5-Diamino-6-(5-phospho-D-ribosylamino)pyrimidin-4(3H)-one. GTP + 4 H2O <=> Formate + 2,5-Diamino-6-(5-phospho-D-ribosylamino)pyrimidin-4(3H)-one + 2 Orthophosphate (R00425, EC 3.5.4.25). Catalysed by GTP cyclohydrolase II: CORT_0A02600.
2. 2,5-Diamino-6-(5-phospho-D-ribosylamino)pyrimidin-4(3H)-one => 2,5-Diamino-6-(5-phospho-D-ribitylamino)pyrimidin-4(3H)-one. 2,5-Diamino-6-(5-phospho-D-ribosylamino)pyrimidin-4(3H)-one + NADH + H+ <=> 2,5-Diamino-6-(5-phospho-D-ribitylamino)pyrimidin-4(3H)-one + NAD+ (R09375, EC 1.1.1.302). Catalysed by 2,5-diamino-6-(ribosylamino)-4(3H)-pyrimidinone 5'-phosphate reductase: CORT_0D01370. Alternatively: 2,5-Diamino-6-(5-phospho-D-ribosylamino)pyrimidin-4(3H)-one + NADPH + H+ <=> 2,5-Diamino-6-(5-phospho-D-ribitylamino)pyrimidin-4(3H)-one + NADP+ (R09376, EC 1.1.1.302). Catalysed by 2,5-diamino-6-(ribosylamino)-4(3H)-pyrimidinone 5'-phosphate reductase: CORT_0D01370.
3. 2,5-Diamino-6-(5-phospho-D-ribitylamino)pyrimidin-4(3H)-one => 5-Amino-6-(5'-phospho-D-ribitylamino)uracil. 2,5-Diamino-6-(5-phospho-D-ribitylamino)pyrimidin-4(3H)-one + H2O <=> 5-Amino-6-(5'-phospho-D-ribitylamino)uracil + Ammonia (R09377). Catalysed by tRNA pseudouridine32 synthase / 2,5-diamino-6-(5-phospho-D-ribitylamino)-pyrimidin-4(3H)-one deaminase: CORT_0E05560.
4. 5-Amino-6-(5'-phospho-D-ribitylamino)uracil => 5-Amino-6-(1-D-ribitylamino)uracil. Reaction R07280. No gene is listed for this step.
5. New starting compound: D-Ribulose 5-phosphate => L-3,4-Dihydroxybutan-2-one 4-phosphate. D-Ribulose 5-phosphate <=> L-3,4-Dihydroxybutan-2-one 4-phosphate + Formate (R07281, EC 4.1.99.12). Catalysed by 3,4-dihydroxy 2-butanone 4-phosphate synthase: CORT_0G00910.
6. 5-Amino-6-(1-D-ribitylamino)uracil + L-3,4-Dihydroxybutan-2-one 4-phosphate => 6,7-Dimethyl-8-(D-ribityl)lumazine. 5-Amino-6-(1-D-ribitylamino)uracil + L-3,4-Dihydroxybutan-2-one 4-phosphate <=> 6,7-Dimethyl-8-(D-ribityl)lumazine + 2 H2O + Orthophosphate (R04457, EC 2.5.1.78). Catalysed by 6,7-dimethyl-8-ribityllumazine synthase: CORT_0B08780.
7. 6,7-Dimethyl-8-(D-ribityl)lumazine => Riboflavin. 2 6,7-Dimethyl-8-(D-ribityl)lumazine <=> Riboflavin + 5-Amino-6-(1-D-ribitylamino)uracil (R00066, EC 2.5.1.9). Catalysed by riboflavin synthase: CORT_0F00330.
8. Riboflavin => FMN. ATP + Riboflavin <=> ADP + FMN (R00549, EC 2.7.1.26). Catalysed by riboflavin kinase: CORT_0D02670.
9. FMN => FAD. ATP + FMN <=> Diphosphate + FAD (R00161, EC 2.7.7.2). Catalysed by FAD synthetase: CORT_0A03960.

Heme biosynthesis, animals and fungi, glycine => heme (module M00868, complete in this genome)
1. Glycine => 5-Aminolevulinate. Succinyl-CoA + Glycine <=> 5-Aminolevulinate + CoA + CO2 (R00830, EC 2.3.1.37). Catalysed by 5-aminolevulinate synthase: CORT_0A01140.
2. 5-Aminolevulinate => Porphobilinogen. 2 5-Aminolevulinate <=> Porphobilinogen + 2 H2O (R00036, EC 4.2.1.24). Catalysed by porphobilinogen synthase: CORT_0A11110.
3. Porphobilinogen => Hydroxymethylbilane. 4 Porphobilinogen + H2O <=> Hydroxymethylbilane + 4 Ammonia (R00084, EC 2.5.1.61). Catalysed by hydroxymethylbilane synthase: CORT_0C04000.
4. Hydroxymethylbilane => Uroporphyrinogen III. Hydroxymethylbilane <=> Uroporphyrinogen III + H2O (R03165, EC 4.2.1.75). Catalysed by uroporphyrinogen-III synthase: CORT_0C05230.
5. Uroporphyrinogen III => Coproporphyrinogen III. Uroporphyrinogen III <=> Coproporphyrinogen III + 4 CO2 (R03197, EC 4.1.1.37). Catalysed by uroporphyrinogen decarboxylase: CORT_0C03480.
6. Coproporphyrinogen III => Protoporphyrinogen IX. Coproporphyrinogen III + Oxygen <=> Protoporphyrinogen IX + 2 CO2 + 2 H2O (R03220, EC 1.3.3.3). Catalysed by coproporphyrinogen III oxidase: CORT_0B04660.
7. Protoporphyrinogen IX => Protoporphyrin. Protoporphyrinogen IX + 3 Oxygen <=> Protoporphyrin + 3 Hydrogen peroxide (R03222, EC 1.3.3.4). Catalysed by protoporphyrinogen/coproporphyrinogen III oxidase: CORT_0A04790.
8. Protoporphyrin => Heme. Protoporphyrin + Fe2+ <=> Heme + 2 H+ (R00310, EC 4.98.1.1). Catalysed by protoporphyrin/coproporphyrin ferrochelatase: CORT_0C05720.

NAD biosynthesis, tryptophan => quinolinate => NAD (module M00912, complete in this genome)
1. L-Tryptophan => L-Formylkynurenine. L-Tryptophan + Oxygen <=> L-Formylkynurenine (R00678, EC 1.13.11.52). Catalysed by indoleamine 2,3-dioxygenase: CORT_0F00140.
2. L-Formylkynurenine => L-Kynurenine. L-Formylkynurenine + H2O <=> Formate + L-Kynurenine (R01959, EC 3.5.1.9). Catalysed by kynurenine formamidase: CORT_0G00650.
3. L-Kynurenine => 3-Hydroxy-L-kynurenine. L-Kynurenine + Oxygen + NADPH + H+ <=> 3-Hydroxy-L-kynurenine + NADP+ + H2O (R01960, EC 1.14.13.9). Catalysed by kynurenine 3-monooxygenase: CORT_0D07510.
4. 3-Hydroxy-L-kynurenine => 3-Hydroxyanthranilate. 3-Hydroxy-L-kynurenine + H2O <=> 3-Hydroxyanthranilate + L-Alanine (R02668, EC 3.7.1.3). Catalysed by kynureninase: CORT_0A06580.
5. 3-Hydroxyanthranilate => 2-Amino-3-carboxymuconate semialdehyde. 3-Hydroxyanthranilate + Oxygen <=> 2-Amino-3-carboxymuconate semialdehyde (R02665, EC 1.13.11.6). Catalysed by 3-hydroxyanthranilate 3,4-dioxygenase: CORT_0D04560.
6. 2-Amino-3-carboxymuconate semialdehyde => Quinolinate. Quinolinate + H2O <=> 2-Amino-3-carboxymuconate semialdehyde (R04293). Non-enzymatic.
7. Quinolinate => Nicotinate D-ribonucleotide. Nicotinate D-ribonucleotide + Diphosphate + CO2 <=> Quinolinate + 5-Phospho-alpha-D-ribose 1-diphosphate (R03348, EC 2.4.2.19). Catalysed by nicotinate-nucleotide pyrophosphorylase (carboxylating): CORT_0A07650.
8. Nicotinate D-ribonucleotide => Deamino-NAD+. ATP + Nicotinate D-ribonucleotide <=> Diphosphate + Deamino-NAD+ (R03005, EC 2.7.7.1, 2.7.7.18). Catalysed by nicotinamide mononucleotide adenylyltransferase: CORT_0A00450.
9. Deamino-NAD+ => NAD+. ATP + Deamino-NAD+ + L-Glutamine + H2O <=> AMP + Diphosphate + NAD+ + L-Glutamate (R00257, EC 6.3.5.1). Catalysed by NAD+ synthase (glutamine-hydrolysing): CORT_0A13460.

Ubiquinone biosynthesis, eukaryotes, 4-hydroxybenzoate + polyprenyl-PP => ubiquinone (module M00128, complete in this genome)
1. 4-Hydroxybenzoate + all-trans-Polyprenyl diphosphate => 4-Hydroxy-3-polyprenylbenzoate. all-trans-Polyprenyl diphosphate + 4-Hydroxybenzoate <=> 4-Hydroxy-3-polyprenylbenzoate + Diphosphate (R05000, EC 2.5.1.39). Catalysed by 4-hydroxybenzoate polyprenyltransferase: CORT_0D00270.
2. 4-Hydroxy-3-polyprenylbenzoate => 3,4-Dihydroxy-5-polyprenylbenzoate. 4-Hydroxy-3-polyprenylbenzoate + 2 Reduced [2Fe-2S] ferredoxin + Oxygen + 2 H+ <=> 3,4-Dihydroxy-5-polyprenylbenzoate + 2 Oxidized [2Fe-2S] ferredoxin + H2O (R08770, EC 1.14.15.45). Catalysed by 4-hydroxy-3-polyprenylbenzoate 5-hydroxylase / 2-methoxy-6-polyprenylphenol 4-hydroxylase: CORT_0B09870.
3. 3,4-Dihydroxy-5-polyprenylbenzoate => 3-Methoxy-4-hydroxy-5-polyprenylbenzoate. 3,4-Dihydroxy-5-polyprenylbenzoate + S-Adenosyl-L-methionine <=> 3-Methoxy-4-hydroxy-5-polyprenylbenzoate + S-Adenosyl-L-homocysteine (R08771, EC 2.1.1.114). Catalysed by polyprenyldihydroxybenzoate methyltransferase / 3-demethylubiquinol 3-O-methyltransferase: CORT_0F03280.
4. 3-Methoxy-4-hydroxy-5-polyprenylbenzoate => 2-Polyprenyl-6-methoxyphenol. 3-Methoxy-4-hydroxy-5-polyprenylbenzoate <=> 2-Polyprenyl-6-methoxyphenol + CO2 (R08772, EC 4.1.1.130). Catalysed by 4-hydroxy-3-methoxy-5-polyprenylbenzoate decarboxylase: CORT_0B09620.
5. 2-Polyprenyl-6-methoxyphenol => 2-Methoxy-6-all-trans-polyprenyl-1,4-benzoquinol. 2-Polyprenyl-6-methoxyphenol + 2 Reduced [2Fe-2S] ferredoxin + Oxygen + 2 H+ <=> 2-Methoxy-6-all-trans-polyprenyl-1,4-benzoquinol + 2 Oxidized [2Fe-2S] ferredoxin + H2O (R13426, EC 1.14.15.46). Catalysed by 4-hydroxy-3-polyprenylbenzoate 5-hydroxylase / 2-methoxy-6-polyprenylphenol 4-hydroxylase: CORT_0B09870.
6. 2-Methoxy-6-all-trans-polyprenyl-1,4-benzoquinol => 5-Methoxy-2-methyl-3-(all-trans-polyprenyl)benzene-1,4-diol. S-Adenosyl-L-methionine + 2-Methoxy-6-all-trans-polyprenyl-1,4-benzoquinol <=> S-Adenosyl-L-homocysteine + 5-Methoxy-2-methyl-3-(all-trans-polyprenyl)benzene-1,4-diol (R09737, EC 2.1.1.201). Catalysed by 2-methoxy-6-polyprenyl-1,4-benzoquinol methylase: CORT_0A08540.
7. 5-Methoxy-2-methyl-3-(all-trans-polyprenyl)benzene-1,4-diol => 2-Polyprenyl-3-methyl-6-methoxy-1,4-benzoquinone. Reaction R13456. No gene is listed for this step.
8. 2-Polyprenyl-3-methyl-6-methoxy-1,4-benzoquinone => 2-Polyprenyl-3-methyl-5-hydroxy-6-methoxy-1,4-benzoquinone. 2-Polyprenyl-3-methyl-6-methoxy-1,4-benzoquinone + NADH + Oxygen <=> 2-Polyprenyl-3-methyl-5-hydroxy-6-methoxy-1,4-benzoquinone + NAD+ + H2O (R13408, EC 1.14.13.253). Catalysed by 3-demethoxyubiquinone 3-hydroxylase (NADH): CORT_0E05470.
9. 2-Polyprenyl-3-methyl-5-hydroxy-6-methoxy-1,4-benzoquinone => Ubiquinone. 2-Polyprenyl-3-methyl-5-hydroxy-6-methoxy-1,4-benzoquinone + S-Adenosyl-L-methionine <=> Ubiquinone + S-Adenosyl-L-homocysteine (R08781, EC 2.1.1.64). Catalysed by polyprenyldihydroxybenzoate methyltransferase / 3-demethylubiquinol 3-O-methyltransferase: CORT_0F03280.

De novo pyrimidine biosynthesis, glutamine (+ PRPP) => UMP (module M00051, complete in this genome)
1. L-Glutamine => Carbamoyl phosphate. 2 ATP + L-Glutamine + HCO3- + H2O <=> 2 ADP + Orthophosphate + L-Glutamate + Carbamoyl phosphate (R00575, EC 6.3.5.5). Catalysed by carbamoyl-phosphate synthase large subunit: CORT_0A03070; carbamoyl-phosphate synthase small subunit: CORT_0E01100; carbamoyl-phosphate synthase / aspartate carbamoyltransferase: CORT_0D03260.
2. Carbamoyl phosphate => N-Carbamoyl-L-aspartate. Carbamoyl phosphate + L-Aspartate <=> Orthophosphate + N-Carbamoyl-L-aspartate (R01397, EC 2.1.3.2). Catalysed by carbamoyl-phosphate synthase / aspartate carbamoyltransferase: CORT_0D03260.
3. N-Carbamoyl-L-aspartate => (S)-Dihydroorotate. (S)-Dihydroorotate + H2O <=> N-Carbamoyl-L-aspartate (R01993, EC 3.5.2.3). Catalysed by dihydroorotase: CORT_0F00600.
4. (S)-Dihydroorotate => Orotate. (S)-Dihydroorotate + Quinone <=> Orotate + Hydroquinone (R01868, EC 1.3.5.2). Catalysed by dihydroorotate dehydrogenase: CORT_0A04920.
5. Orotate + 5-Phospho-alpha-D-ribose 1-diphosphate => Orotidine 5'-phosphate. Orotidine 5'-phosphate + Diphosphate <=> Orotate + 5-Phospho-alpha-D-ribose 1-diphosphate (R01870, EC 2.4.2.10). Catalysed by orotate phosphoribosyltransferase: CORT_0A02830.
6. Orotidine 5'-phosphate => UMP. Orotidine 5'-phosphate <=> UMP + CO2 (R00965, EC 4.1.1.23). Catalysed by orotidine-5'-phosphate decarboxylase: CORT_0D06380.

Thiamine biosynthesis, pyridoxal-5P => TMP/thiamine/TPP (module M00898, complete in this genome)
1. Glycine + NAD+ => ADP-5-ethyl-4-methylthiazole-2-carboxylate. NAD+ + Glycine + [Protein]-L-cysteine <=> ADP-5-ethyl-4-methylthiazole-2-carboxylate + Nicotinamide + [Protein]-dehydroalanine + 3 H2O (R10685, EC 2.4.2.60). Catalysed by cysteine-dependent adenosine diphosphate thiazole synthase: CORT_0C04770.
2. ADP-5-ethyl-4-methylthiazole-2-carboxylate => 2-(2-Carboxy-4-methylthiazol-5-yl)ethyl phosphate. Reaction R10711. No gene is listed for this step.
3. New starting compound: Pyridoxal phosphate => 4-Amino-2-methyl-5-(phosphooxymethyl)pyrimidine. Pyridoxal phosphate + L-Histidine <=> 4-Amino-2-methyl-5-(phosphooxymethyl)pyrimidine (R10686). Catalysed by pyrimidine precursor biosynthesis enzyme: CORT_0G01430.
4. 4-Amino-2-methyl-5-(phosphooxymethyl)pyrimidine => 4-Amino-5-hydroxymethyl-2-methylpyrimidine diphosphate. ATP + 4-Amino-2-methyl-5-(phosphooxymethyl)pyrimidine <=> ADP + 4-Amino-5-hydroxymethyl-2-methylpyrimidine diphosphate (R04509, EC 2.7.4.7). Catalysed by hydroxymethylpyrimidine/phosphomethylpyrimidine kinase / thiaminase: CORT_0A11240.
5. 4-Amino-5-hydroxymethyl-2-methylpyrimidine diphosphate + 2-(2-Carboxy-4-methylthiazol-5-yl)ethyl phosphate => Thiamin monophosphate. 4-Amino-5-hydroxymethyl-2-methylpyrimidine diphosphate + 2-(2-Carboxy-4-methylthiazol-5-yl)ethyl phosphate <=> Thiamin monophosphate + Diphosphate + CO2 (R10712, EC 2.5.1.3). Catalysed by thiamine-phosphate diphosphorylase / hydroxyethylthiazole kinase: CORT_0B04690.
6. Thiamin monophosphate => Thiamine. Thiamin monophosphate + H2O <=> Thiamine + Orthophosphate (R02135, EC 3.1.3.1). Catalysed by alkaline phosphatase: CORT_0A04320, CORT_0A04430.
7. Thiamine => Thiamin diphosphate. ATP + Thiamine <=> AMP + Thiamin diphosphate (R00619, EC 2.7.6.2). Catalysed by thiamine pyrophosphokinase: CORT_0E05180.

Adenine ribonucleotide biosynthesis, IMP => ADP,ATP (module M00049, complete in this genome)
1. IMP => N6-(1,2-Dicarboxyethyl)-AMP. GTP + IMP + L-Aspartate <=> GDP + Orthophosphate + N6-(1,2-Dicarboxyethyl)-AMP (R01135, EC 6.3.4.4). Catalysed by adenylosuccinate synthase: CORT_0A03660.
2. N6-(1,2-Dicarboxyethyl)-AMP => AMP. N6-(1,2-Dicarboxyethyl)-AMP <=> Fumarate + AMP (R01083, EC 4.3.2.2). Catalysed by adenylosuccinate lyase: CORT_0D05070.
3. AMP => ADP. ATP + AMP <=> 2 ADP (R00127, EC 2.7.4.3). Catalysed by adenylate kinase: CORT_0F03080; adenylate kinase: CORT_0B10810. Alternatively: Nucleoside triphosphate + AMP <=> NDP + ADP (R00333, EC 2.7.4.10). Catalysed by nucleoside-triphosphate--adenylate kinase: CORT_0H00150.
4. ADP => ATP. ATP + NDP <=> ADP + Nucleoside triphosphate (R00331, EC 2.7.4.6). Catalysed by nucleoside-diphosphate kinase: CORT_0F01480.

Pyrimidine ribonucleotide biosynthesis, UMP => UDP/UTP,CDP/CTP (module M00052, complete in this genome)
1. UMP <=> UDP. ATP + UMP <=> ADP + UDP (R00158, EC 2.7.4.14). Catalysed by UMP-CMP kinase: CORT_0B06530.
2. UDP <=> UTP. ATP + UDP <=> ADP + UTP (R00156, EC 2.7.4.6). Catalysed by nucleoside-diphosphate kinase: CORT_0F01480.
3. UTP => CTP. ATP + UTP + Ammonia <=> ADP + Orthophosphate + CTP (R00571, EC 6.3.4.2). Catalysed by CTP synthase: CORT_0F00730. Alternatively: ATP + UTP + L-Glutamine + H2O <=> ADP + Orthophosphate + CTP + L-Glutamate (R00573, EC 6.3.4.2). Catalysed by CTP synthase: CORT_0F00730.
4. CTP <=> CDP. ATP + CDP <=> ADP + CTP (R00570, EC 2.7.4.6). Catalysed by nucleoside-diphosphate kinase: CORT_0F01480.

Coenzyme A biosynthesis, pantothenate => CoA (module M00120, complete in this genome)
1. Pantothenate => D-4'-Phosphopantothenate. ATP + Pantothenate <=> ADP + D-4'-Phosphopantothenate (R03018, EC 2.7.1.33). Catalysed by type II pantothenate kinase: CORT_0F03020.
2. D-4'-Phosphopantothenate => (R)-4'-Phosphopantothenoyl-L-cysteine. ATP + D-4'-Phosphopantothenate + L-Cysteine <=> AMP + Diphosphate + (R)-4'-Phosphopantothenoyl-L-cysteine (R04230, EC 6.3.2.51). Catalysed by phosphopantothenate---cysteine ligase (ATP): CORT_0C02080.
3. (R)-4'-Phosphopantothenoyl-L-cysteine => Pantetheine 4'-phosphate. (R)-4'-Phosphopantothenoyl-L-cysteine <=> Pantetheine 4'-phosphate + CO2 (R03269, EC 4.1.1.36). Catalysed by phosphopantothenoylcysteine decarboxylase: CORT_0A00830, CORT_0B10570.
4. Pantetheine 4'-phosphate => Dephospho-CoA. ATP + Pantetheine 4'-phosphate <=> Diphosphate + Dephospho-CoA (R03035, EC 2.7.7.3). Catalysed by pantetheine-phosphate adenylyltransferase: CORT_0C06790.
5. Dephospho-CoA => CoA. ATP + Dephospho-CoA <=> ADP + CoA (R00130, EC 2.7.1.24). Catalysed by dephospho-CoA kinase: CORT_0B02780.

Pantothenate biosynthesis, 2-oxoisovalerate/spermine => pantothenate (module M00913, complete in this genome)
1. 3-Methyl-2-oxobutanoic acid => 2-Dehydropantoate. 5,10-Methylenetetrahydrofolate + 3-Methyl-2-oxobutanoic acid + H2O <=> Tetrahydrofolate + 2-Dehydropantoate (R01226, EC 2.1.2.11). Catalysed by 3-methyl-2-oxobutanoate hydroxymethyltransferase: CORT_0B06980.
2. 2-Dehydropantoate => (R)-Pantoate. (R)-Pantoate + NADP+ <=> 2-Dehydropantoate + NADPH + H+ (R02472, EC 1.1.1.169). Catalysed by 2-dehydropantoate 2-reductase: CORT_0B02770.
3. New starting compound: Spermine => 3-Aminopropanal. Spermine + Oxygen + H2O <=> Spermidine + 3-Aminopropanal + Hydrogen peroxide (R09076, EC 1.5.3.17). Catalysed by polyamine oxidase: CORT_0G01470, CORT_0G01480.
4. 3-Aminopropanal => beta-Alanine. 3-Aminopropanal + NAD+ + H2O <=> beta-Alanine + NADH + H+ (R00904, EC 1.2.1.3). Catalysed by aldehyde dehydrogenase (NAD+): CORT_0A11550, CORT_0B10550, CORT_0D04080, CORT_0G03110.
5. (R)-Pantoate + beta-Alanine => Pantothenate. ATP + (R)-Pantoate + beta-Alanine <=> AMP + Diphosphate + Pantothenate (R02473, EC 6.3.2.1). Catalysed by pantoate--beta-alanine ligase: CORT_0A01080.

C1-unit interconversion, eukaryotes (module M00141, complete in this genome)
1. Tetrahydrofolate => 5,10-Methylenetetrahydrofolate. 5,10-Methylenetetrahydrofolate + Glycine + H2O <=> Tetrahydrofolate + L-Serine (R00945, EC 2.1.2.1). Catalysed by glycine hydroxymethyltransferase: CORT_0G03790, CORT_0H02330.
2. 5,10-Methylenetetrahydrofolate <=> 5,10-Methenyltetrahydrofolate. 5,10-Methylenetetrahydrofolate + NADP+ <=> 5,10-Methenyltetrahydrofolate + NADPH (R01220, EC 1.5.1.5). Catalysed by methylenetetrahydrofolate dehydrogenase (NADP+) / methenyltetrahydrofolate cyclohydrolase / formyltetrahydrofolate synthetase: CORT_0A00680, CORT_0D04820.
3. 5,10-Methenyltetrahydrofolate <=> 10-Formyltetrahydrofolate. 5,10-Methenyltetrahydrofolate + H2O <=> 10-Formyltetrahydrofolate + H+ (R01655, EC 3.5.4.9). Catalysed by methylenetetrahydrofolate dehydrogenase (NADP+) / methenyltetrahydrofolate cyclohydrolase / formyltetrahydrofolate synthetase: CORT_0A00680, CORT_0D04820.
4. 10-Formyltetrahydrofolate => Tetrahydrofolate. Tetrahydrofolate + Formate + ATP <=> ADP + Orthophosphate + 10-Formyltetrahydrofolate (R00943, EC 6.3.4.3). Catalysed by methylenetetrahydrofolate dehydrogenase (NADP+) / methenyltetrahydrofolate cyclohydrolase / formyltetrahydrofolate synthetase: CORT_0A00680, CORT_0D04820.

Lipoic acid biosynthesis, eukaryotes, octanoyl-ACP => dihydrolipoyl-H (module M00882, complete in this genome)
1. Octanoyl-[acp] => [Glycine cleavage system H]-N6-octanoyl-L-lysine. Octanoyl-[acp] + Glycine cleavage system H <=> [Glycine cleavage system H]-N6-octanoyl-L-lysine + Acyl-carrier protein (R12428, EC 2.3.1.181). Catalysed by lipoyl(octanoyl) transferase 2: CORT_0B09640.
2. [Glycine cleavage system H]-N6-octanoyl-L-lysine => Dihydrolipoylprotein. [Glycine cleavage system H]-N6-octanoyl-L-lysine + [Fe-S] cluster scaffold protein carrying a [4Fe-4S]2+ cluster + 2 S-Adenosyl-L-methionine + 2 Reduced [2Fe-2S] ferredoxin + 8 H+ <=> Dihydrolipoylprotein + [Fe-S] cluster scaffold protein + 2 Hydrogen sulfide + 4 Fe2+ + 2 L-Methionine + 2 5'-Deoxyadenosine + 2 Oxidized [2Fe-2S] ferredoxin (R12424, EC 2.8.1.8). Catalysed by lipoyl synthase: CORT_0E01690.

Lipoic acid biosynthesis, octanoyl-CoA => dihydrolipoyl-E2 (module M00884, complete in this genome)
1. Octanoyl-CoA => [Lipoyl-carrier protein E2]-N6-octanoyl-L-lysine. Octanoyl-CoA + Lipoyl-carrier protein E2 <=> [Lipoyl-carrier protein E2]-N6-octanoyl-L-lysine + CoA (R12431, EC 2.3.1.-). Catalysed by octanoyl-CoA:protein transferase: CORT_0F02200.
2. [Lipoyl-carrier protein E2]-N6-octanoyl-L-lysine => Enzyme N6-(dihydrolipoyl)lysine. [Lipoyl-carrier protein E2]-N6-octanoyl-L-lysine + [Fe-S] cluster scaffold protein carrying a [4Fe-4S]2+ cluster + 2 S-Adenosyl-L-methionine + 2 Reduced [2Fe-2S] ferredoxin + 8 H+ <=> Enzyme N6-(dihydrolipoyl)lysine + [Fe-S] cluster scaffold protein + 2 Hydrogen sulfide + 4 Fe2+ + 2 L-Methionine + 2 5'-Deoxyadenosine + 2 Oxidized [2Fe-2S] ferredoxin (R12423, EC 2.8.1.8). Catalysed by lipoyl synthase: CORT_0E01690.

Tetrahydrofolate biosynthesis, GTP => THF (module M00126, partly present)
1. GTP => Formamidopyrimidine nucleoside triphosphate. GTP + H2O <=> Formamidopyrimidine nucleoside triphosphate (R00428, EC 3.5.4.16). Catalysed by GTP cyclohydrolase IA: CORT_0F01220.
2. Formamidopyrimidine nucleoside triphosphate => 2,5-Diaminopyrimidine nucleoside triphosphate. Formamidopyrimidine nucleoside triphosphate + H2O <=> 2,5-Diaminopyrimidine nucleoside triphosphate + Formate (R05046, EC 3.5.4.16). Catalysed by GTP cyclohydrolase IA: CORT_0F01220.
3. 2,5-Diaminopyrimidine nucleoside triphosphate <=> 2,5-Diamino-6-(5'-triphosphoryl-3',4'-trihydroxy-2'-oxopentyl)-amino-4-oxopyrimidine (R05048, EC 3.5.4.16). Catalysed by GTP cyclohydrolase IA: CORT_0F01220.
4. 2,5-Diamino-6-(5'-triphosphoryl-3',4'-trihydroxy-2'-oxopentyl)-amino-4-oxopyrimidine => 7,8-Dihydroneopterin 3'-triphosphate. 7,8-Dihydroneopterin 3'-triphosphate + H2O <=> 2,5-Diamino-6-(5'-triphosphoryl-3',4'-trihydroxy-2'-oxopentyl)-amino-4-oxopyrimidine (R04639, EC 3.5.4.16). Catalysed by GTP cyclohydrolase IA: CORT_0F01220.
5. 7,8-Dihydroneopterin 3'-triphosphate => Dihydroneopterin phosphate. Reaction R04638. No gene is listed for this step.
6. Dihydroneopterin phosphate => 7,8-Dihydroneopterin. Reaction R04621. No gene is listed for this step.
  Alternative to steps 5-6: 7,8-Dihydroneopterin 3'-triphosphate => 7,8-Dihydroneopterin. 7,8-Dihydroneopterin 3'-triphosphate + 3 H2O <=> 7,8-Dihydroneopterin + 3 Orthophosphate (R04620, EC 3.1.3.1). Catalysed by alkaline phosphatase: CORT_0A04320, CORT_0A04430.
7. 7,8-Dihydroneopterin => 6-(Hydroxymethyl)-7,8-dihydropterin. 7,8-Dihydroneopterin <=> Glycolaldehyde + 6-(Hydroxymethyl)-7,8-dihydropterin (R03504, EC 4.1.2.25). Catalysed by dihydroneopterin aldolase / 2-amino-4-hydroxy-6-hydroxymethyldihydropteridine diphosphokinase / dihydropteroate synthase: CORT_0E05530.
8. 6-(Hydroxymethyl)-7,8-dihydropterin => 6-Hydroxymethyl-7,8-dihydropterin diphosphate. ATP + 6-(Hydroxymethyl)-7,8-dihydropterin <=> AMP + 6-Hydroxymethyl-7,8-dihydropterin diphosphate (R03503, EC 2.7.6.3). Catalysed by dihydroneopterin aldolase / 2-amino-4-hydroxy-6-hydroxymethyldihydropteridine diphosphokinase / dihydropteroate synthase: CORT_0E05530.
9. From the product of step 7: 6-(Hydroxymethyl)-7,8-dihydropterin => Dihydropteroate. 6-(Hydroxymethyl)-7,8-dihydropterin + 4-Aminobenzoate <=> Dihydropteroate + H2O (R03066, EC 2.5.1.15). Catalysed by dihydroneopterin aldolase / 2-amino-4-hydroxy-6-hydroxymethyldihydropteridine diphosphokinase / dihydropteroate synthase: CORT_0E05530.
10. From the product of step 8: 6-Hydroxymethyl-7,8-dihydropterin diphosphate => Dihydropteroate. 6-Hydroxymethyl-7,8-dihydropterin diphosphate + 4-Aminobenzoate <=> Diphosphate + Dihydropteroate (R03067, EC 2.5.1.15). Catalysed by dihydroneopterin aldolase / 2-amino-4-hydroxy-6-hydroxymethyldihydropteridine diphosphokinase / dihydropteroate synthase: CORT_0E05530.
11. Dihydropteroate => Dihydrofolate. ATP + Dihydropteroate + L-Glutamate <=> ADP + Orthophosphate + Dihydrofolate (R02237, EC 6.3.2.12, 6.3.2.17). Catalysed by folylpolyglutamate synthase: CORT_0A12040; dihydrofolate synthase: CORT_0H00520.
12. Dihydrofolate <=> Tetrahydrofolate. Tetrahydrofolate + NAD+ <=> Dihydrofolate + NADH + H+ (R00936, EC 1.5.1.3). Catalysed by dihydrofolate reductase: CORT_0G04350. Alternatively: Tetrahydrofolate + NADP+ <=> Dihydrofolate + NADPH + H+ (R00939, EC 1.5.1.3). Catalysed by dihydrofolate reductase: CORT_0G04350.

Siroheme biosynthesis, glutamyl-tRNA => siroheme (module M00846, partly present)
1. L-Glutamyl-tRNA(Glu) => (S)-4-Amino-5-oxopentanoate. Reaction R04109. No gene is listed for this step.
2. (S)-4-Amino-5-oxopentanoate => 5-Aminolevulinate. Reaction R02272. No gene is listed for this step.
3. 5-Aminolevulinate => Porphobilinogen. Reaction R00036 (CORT_0A11110), as in step 2 of module M00868.
4. Porphobilinogen => Hydroxymethylbilane. Reaction R00084 (CORT_0C04000), as in step 3 of module M00868.
5. Hydroxymethylbilane => Uroporphyrinogen III. Reaction R03165 (CORT_0C05230), as in step 4 of module M00868.
6. Uroporphyrinogen III => Precorrin 2. 2 S-Adenosyl-L-methionine + Uroporphyrinogen III <=> 2 S-Adenosyl-L-homocysteine + Precorrin 2 (R03194, EC 2.1.1.107). Catalysed by uroporphyrin-III C-methyltransferase: CORT_0A10110.
7. Precorrin 2 => Sirohydrochlorin. Precorrin 2 + NAD+ <=> Sirohydrochlorin + NADH + H+ (R03947, EC 1.3.1.76). Catalysed by precorrin-2 dehydrogenase / sirohydrochlorin ferrochelatase: CORT_0C00200.
8. Sirohydrochlorin => Siroheme. Siroheme + 2 H+ <=> Fe2+ + Sirohydrochlorin (R02864, EC 4.99.1.4). Catalysed by precorrin-2 dehydrogenase / sirohydrochlorin ferrochelatase: CORT_0C00200.

Heme biosynthesis, bacteria, glutamyl-tRNA => coproporphyrin III => heme (module M00926, partly present)
1. L-Glutamyl-tRNA(Glu) => (S)-4-Amino-5-oxopentanoate. Reaction R04109. No gene is listed for this step.
2. (S)-4-Amino-5-oxopentanoate => 5-Aminolevulinate. Reaction R02272. No gene is listed for this step.
3. 5-Aminolevulinate => Porphobilinogen. Reaction R00036 (CORT_0A11110), as in step 2 of module M00868.
4. Porphobilinogen => Hydroxymethylbilane. Reaction R00084 (CORT_0C04000), as in step 3 of module M00868.
5. Hydroxymethylbilane => Uroporphyrinogen III. Reaction R03165 (CORT_0C05230), as in step 4 of module M00868.
6. Uroporphyrinogen III => Coproporphyrinogen III. Reaction R03197 (CORT_0C03480), as in step 5 of module M00868.
7. Coproporphyrinogen III => Coproporphyrin III. Coproporphyrinogen III + 3 Oxygen <=> Coproporphyrin III + 3 Hydrogen peroxide (R04178, EC 1.3.3.15). Catalysed by protoporphyrinogen/coproporphyrinogen III oxidase: CORT_0A04790.
8. Coproporphyrin III => Fe-coproporphyrin III. Fe-coproporphyrin III + 2 H+ <=> Coproporphyrin III + Fe2+ (R11329, EC 4.99.1.9). Catalysed by protoporphyrin/coproporphyrin ferrochelatase: CORT_0C05720.
9. Fe-coproporphyrin III => Heme. Reaction R11522. No gene is listed for this step.

Glutathione biosynthesis, glutamate => glutathione (module M00118, partly present)
1. L-Glutamate => gamma-L-Glutamyl-L-cysteine. ATP + L-Glutamate + L-Cysteine <=> ADP + Orthophosphate + gamma-L-Glutamyl-L-cysteine (R00894, EC 6.3.2.2). Catalysed by glutamate---cysteine ligase catalytic subunit: CORT_0A07680.
2. gamma-L-Glutamyl-L-cysteine => Glutathione. ATP + gamma-L-Glutamyl-L-cysteine + Glycine <=> ADP + Orthophosphate + Glutathione (R00497, EC 6.3.2.3). Catalysed by glutathione synthase: CORT_0G02320.

Further reactions
  L-Glutamate => L-Glutamyl-tRNA(Glu). tRNA(Glu) + L-Glutamate + ATP <=> L-Glutamyl-tRNA(Glu) + Diphosphate + AMP (R05578, EC 6.1.1.17). Catalysed by glutamyl-tRNA synthetase: CORT_0A02390, CORT_0H01130.
  Malonyl-[acp] methyl ester => 3-Ketoglutaryl-[acp] methyl ester. Malonyl-[acp] methyl ester + Malonyl-[acyl-carrier protein] <=> 3-Ketoglutaryl-[acp] methyl ester + CO2 + Acyl-carrier protein (R10115, EC 2.3.1.179). Catalysed by 3-oxoacyl-[acyl-carrier-protein] synthase II: CORT_0C04860.
  3-Ketoglutaryl-[acp] methyl ester => 3-Hydroxyglutaryl-[acp] methyl ester. 3-Ketoglutaryl-[acp] methyl ester + NADPH + H+ <=> 3-Hydroxyglutaryl-[acp] methyl ester + NADP+ (R10116, EC 1.1.1.100). Catalysed by 3-oxoacyl-[acyl-carrier protein] reductase: CORT_0A02560.
  Glutaryl-[acp] methyl ester => 3-Ketopimeloyl-[acp] methyl ester. Glutaryl-[acp] methyl ester + Malonyl-[acyl-carrier protein] <=> 3-Ketopimeloyl-[acp] methyl ester + CO2 + Acyl-carrier protein (R10119, EC 2.3.1.179). Catalysed by 3-oxoacyl-[acyl-carrier-protein] synthase II: CORT_0C04860.
  3-Ketopimeloyl-[acp] methyl ester => 3-Hydroxypimeloyl-[acp] methyl ester. 3-Ketopimeloyl-[acp] methyl ester + NADPH + H+ <=> 3-Hydroxypimeloyl-[acp] methyl ester + NADP+ (R10120, EC 1.1.1.100). Catalysed by 3-oxoacyl-[acyl-carrier protein] reductase: CORT_0A02560.
  D-Fructose 6-phosphate => D-Mannose 6-phosphate. D-Mannose 6-phosphate <=> D-Fructose 6-phosphate (R00772, EC 5.3.1.8). Catalysed by mannose-6-phosphate isomerase: CORT_0C05450.
  D-Mannose 6-phosphate <=> D-Mannose 1-phosphate (R01818, EC 5.4.2.8). Catalysed by phosphomannomutase: CORT_0B07700.
  D-Mannose 1-phosphate => GDP-mannose. GTP + D-Mannose 1-phosphate <=> Diphosphate + GDP-mannose (R00885, EC 2.7.7.13). Catalysed by mannose-1-phosphate guanylyltransferase: CORT_0C01250.
  D-Glucose 1-phosphate => UDP-glucose. UTP + D-Glucose 1-phosphate <=> Diphosphate + UDP-glucose (R00289, EC 2.7.7.9). Catalysed by UTP--glucose-1-phosphate uridylyltransferase: CORT_0D03940.
  D-Glucuronate => L-Gulonate. L-Gulonate + NADP+ <=> D-Glucuronate + NADPH + H+ (R01481, EC 1.1.1.2). Catalysed by alcohol dehydrogenase (NADP+): CORT_0F02920.
  2-Oxo-3-hydroxy-4-phosphobutanoate <=> O-Phospho-4-hydroxy-L-threonine. O-Phospho-4-hydroxy-L-threonine + 2-Oxoglutarate <=> 2-Oxo-3-hydroxy-4-phosphobutanoate + L-Glutamate (R05085, EC 2.6.1.52). Catalysed by phosphoserine aminotransferase: CORT_0B05990.
  Pyridoxine phosphate => Pyridoxal phosphate. Pyridoxine phosphate + Oxygen <=> Hydrogen peroxide + Pyridoxal phosphate (R00278, EC 1.4.3.5). Catalysed by pyridoxamine 5'-phosphate oxidase: CORT_0D04280, CORT_0G04330.
  L-Valine <=> 3-Methyl-2-oxobutanoic acid. L-Valine + 2-Oxoglutarate <=> 3-Methyl-2-oxobutanoic acid + L-Glutamate (R01214, EC 2.6.1.42). Catalysed by branched-chain amino acid aminotransferase: CORT_0A10430, CORT_0D07010.
  D-Ribose 5-phosphate + D-Glyceraldehyde 3-phosphate + L-Glutamine => Pyridoxal phosphate. D-Ribose 5-phosphate + D-Glyceraldehyde 3-phosphate + L-Glutamine <=> Pyridoxal phosphate + L-Glutamate + 3 H2O + Orthophosphate (R10089, EC 4.3.3.6). Catalysed by pyridoxal 5'-phosphate synthase pdxS subunit: CORT_0B07910; pyridoxal 5'-phosphate synthase pdxT subunit: CORT_0B07900.
  Chorismate => 4-Amino-4-deoxychorismate. Chorismate + L-Glutamine <=> 4-Amino-4-deoxychorismate + L-Glutamate (R01716, EC 2.6.1.85). Catalysed by para-aminobenzoate synthetase: CORT_0E03140.
  4-Amino-4-deoxychorismate => 4-Aminobenzoate. 4-Amino-4-deoxychorismate <=> 4-Aminobenzoate + Pyruvate (R05553, EC 4.1.3.38). Catalysed by 4-amino-4-deoxychorismate lyase: CORT_0A11640.
  Phylloquinone => Phylloquinol. Phylloquinone + NADH + H+ <=> Phylloquinol + NAD+ (R03816, EC 1.6.5.2). Catalysed by NAD(P)H dehydrogenase (quinone): CORT_0C06190, CORT_0C06200, CORT_0D04250, CORT_0D04260.
  Heme => Heme O. Heme + H2O + trans,trans-Farnesyl diphosphate <=> Heme O + Diphosphate (R07411, EC 2.5.1.141). Catalysed by heme o synthase: CORT_0F01740.
  Heme O => Heme A. Heme O + H2O + 2 Acceptor <=> Heme A + 2 Reduced acceptor (R07412, EC 1.17.99.9). Catalysed by heme a synthase: CORT_0F03890.
  GTP => 7,8-Dihydroneopterin 3'-triphosphate. GTP + H2O <=> 7,8-Dihydroneopterin 3'-triphosphate + Formate (R00424, EC 3.5.4.16). Catalysed by GTP cyclohydrolase IA: CORT_0F01220.
  4-Methyl-5-(2-phosphooxyethyl)thiazole + 4-Amino-5-hydroxymethyl-2-methylpyrimidine diphosphate => Thiamin monophosphate. 4-Amino-5-hydroxymethyl-2-methylpyrimidine diphosphate + 4-Methyl-5-(2-phosphooxyethyl)thiazole <=> Diphosphate + Thiamin monophosphate (R03223, EC 2.5.1.3). Catalysed by thiamine-phosphate diphosphorylase / hydroxyethylthiazole kinase: CORT_0B04690.
  Menaquinone => Menaquinol. Menaquinone + H+ + NADH <=> Menaquinol + NAD+ (R02964, EC 1.6.5.2). Catalysed by NAD(P)H dehydrogenase (quinone): CORT_0C06190, CORT_0C06200, CORT_0D04250, CORT_0D04260.
  NAD+ => NADP+. ATP + NAD+ <=> ADP + NADP+ (R00104, EC 2.7.1.23). Catalysed by NAD+ kinase: CORT_0C04370.
  Dihydrofolate <=> Folate. Dihydrofolate + NAD+ <=> Folate + NADH + H+ (R02235, EC 1.5.1.3). Catalysed by dihydrofolate reductase: CORT_0G04350.
  Folate => Tetrahydrofolate. Tetrahydrofolate + 2 NAD+ <=> Folate + 2 NADH + 2 H+ (R00937, EC 1.5.1.3). Catalysed by dihydrofolate reductase: CORT_0G04350.
  Tetrahydrofolate <=> THF-L-glutamate. ATP + Tetrahydrofolate + L-Glutamate <=> ADP + Orthophosphate + THF-L-glutamate (R00942, EC 6.3.2.17). Catalysed by folylpolyglutamate synthase: CORT_0A12040.
  Folate => Tetrahydrofolate. Tetrahydrofolate + 2 NADP+ <=> Folate + 2 NADPH + 2 H+ (R00940, EC 1.5.1.3). Catalysed by dihydrofolate reductase: CORT_0G04350.
  Dihydrofolate <=> Folate. Dihydrofolate + NADP+ <=> Folate + NADPH + H+ (R02236, EC 1.5.1.3). Catalysed by dihydrofolate reductase: CORT_0G04350.
  Thiamine => 5-(2-Hydroxyethyl)-4-methylthiazole + 4-Amino-5-hydroxymethyl-2-methylpyrimidine. Thiamine + H2O <=> 4-Amino-5-hydroxymethyl-2-methylpyrimidine + 5-(2-Hydroxyethyl)-4-methylthiazole + H+ (R02133, EC 3.5.99.2). Catalysed by hydroxymethylpyrimidine/phosphomethylpyrimidine kinase / thiaminase: CORT_0A11240.
  4-Amino-5-hydroxymethyl-2-methylpyrimidine => 4-Amino-2-methyl-5-(phosphooxymethyl)pyrimidine. ATP + 4-Amino-5-hydroxymethyl-2-methylpyrimidine <=> ADP + 4-Amino-2-methyl-5-(phosphooxymethyl)pyrimidine (R03471, EC 2.7.1.49). Catalysed by hydroxymethylpyrimidine/phosphomethylpyrimidine kinase / thiaminase: CORT_0A11240.
  5-(2-Hydroxyethyl)-4-methylthiazole => 4-Methyl-5-(2-phosphooxyethyl)thiazole. ATP + 5-(2-Hydroxyethyl)-4-methylthiazole <=> ADP + 4-Methyl-5-(2-phosphooxyethyl)thiazole (R04448, EC 2.7.1.50). Catalysed by thiamine-phosphate diphosphorylase / hydroxyethylthiazole kinase: CORT_0B04690.
  Enzyme N6-(dihydrolipoyl)lysine <=> Enzyme N6-(lipoyl)lysine. Enzyme N6-(dihydrolipoyl)lysine + NAD+ <=> Enzyme N6-(lipoyl)lysine + NADH + H+ (R07618, EC 1.8.1.4). Catalysed by dihydrolipoyl dehydrogenase: CORT_0D06080.
  Pyridoxal <=> Pyridoxal phosphate. ATP + Pyridoxal <=> ADP + Pyridoxal phosphate (R00174, EC 2.7.1.35). Catalysed by pyridoxine kinase: CORT_0B04910, CORT_0F03610.
  L-Methionine => S-Adenosyl-L-methionine. Orthophosphate + Diphosphate + S-Adenosyl-L-methionine <=> ATP + L-Methionine + H2O (R00177, EC 2.5.1.6). Catalysed by S-adenosylmethionine synthetase: CORT_0A07320.
  Nicotinamide => Nicotinate. Nicotinamide + H2O <=> Nicotinate + Ammonia (R01268, EC 3.5.1.19). Catalysed by nicotinamidase: CORT_0G03890.
  Nicotinate => Nicotinate D-ribonucleotide. Nicotinate D-ribonucleotide + Diphosphate + ADP + Orthophosphate <=> Nicotinate + 5-Phospho-alpha-D-ribose 1-diphosphate + ATP + H2O + H+ (R01724, EC 6.3.4.21). Catalysed by nicotinate phosphoribosyltransferase: CORT_0G02500.
  Pyridoxine <=> Pyridoxine phosphate. ATP + Pyridoxine <=> ADP + Pyridoxine phosphate (R01909, EC 2.7.1.35). Catalysed by pyridoxine kinase: CORT_0B04910, CORT_0F03610.
  3-(4-Hydroxyphenyl)pyruvate => Homogentisate. 3-(4-Hydroxyphenyl)pyruvate + Oxygen <=> Homogentisate + CO2 (R02521, EC 1.13.11.27). Catalysed by 4-hydroxyphenylpyruvate dioxygenase: CORT_0B05850.
  L-Cysteine => [Enzyme]-S-sulfanylcysteine. [Enzyme]-cysteine + L-Cysteine <=> [Enzyme]-S-sulfanylcysteine + L-Alanine (R07460, EC 2.8.1.7). Catalysed by cysteine desulfurase: CORT_0H01740.
  7,8-Dihydrobiopterin => Tetrahydrobiopterin. Tetrahydrobiopterin + NADP+ <=> 7,8-Dihydrobiopterin + NADPH + H+ (R11765, EC 1.5.1.3). Catalysed by dihydrofolate reductase: CORT_0G04350.
  THF-polyglutamate <=> THF-polyglutamate. ATP + THF-polyglutamate(n) + L-Glutamate <=> ADP + Orthophosphate + THF-polyglutamate(n+1) (R04241, EC 6.3.2.17). Catalysed by folylpolyglutamate synthase: CORT_0A12040.

Modules complete in this genome
  Ubiquinone biosynthesis, eukaryotes, 4-hydroxybenzoate + polyprenyl-PP => ubiquinone (M00128)
  Adenine ribonucleotide biosynthesis, IMP => ADP,ATP (M00049)
  De novo pyrimidine biosynthesis, glutamine (+ PRPP) => UMP (M00051)
  Pyrimidine ribonucleotide biosynthesis, UMP => UDP/UTP,CDP/CTP (M00052)
  C1-unit interconversion, eukaryotes (M00141)
  Coenzyme A biosynthesis, pantothenate => CoA (M00120)
  Heme biosynthesis, animals and fungi, glycine => heme (M00868)
  Lipoic acid biosynthesis, eukaryotes, octanoyl-ACP => dihydrolipoyl-H (M00882)
  Lipoic acid biosynthesis, octanoyl-CoA => dihydrolipoyl-E2 (M00884)
  Riboflavin biosynthesis, fungi, GTP => riboflavin/FMN/FAD (M00911)
  Pantothenate biosynthesis, 2-oxoisovalerate/spermine => pantothenate (M00913)
  NAD biosynthesis, tryptophan => quinolinate => NAD (M00912)
  Pyridoxal phosphate biosynthesis, R5P + glyceraldehyde-3P + glutamine => pyridoxal-P (M00916)
  Thiamine biosynthesis, pyridoxal-5P => TMP/thiamine/TPP (M00898)
